blankName (QuantitativeBiology/ai-hackathon-humangem): Ubiquinone synthesis
Organism: Homo sapiens
10 reactions and 3 genes.

reaction | equation | compartment | EC | gene rule | PMID
MAR00040: 3- (4-Hydroxyphenyl-)Lactate Formation | 4-hydroxyphenylpyruvate + H+ + NADH → NAD+ + 4-hydroxyphenyllactate | mitochondria | - | - | 11583838, 12232327
MAR01724: 4-Hydroxycinnamate Formation | 4-hydroxyphenyllactate → H2O + 4-coumarate | mitochondria | - | - | 11583838, 12232327
MAR00135: P-Coumaroyl Coenzyme A Formation | ATP + CoA + 4-coumarate → AMP + PPi + 4-coumaroyl-CoA | mitochondria | 6.2.1.12 | - | 11583838, 12232327
MAR00047: 4-Hydroxybenzoyl Coenzyme A Formation | CoA + H2O + NAD+ + 4-coumaroyl-CoA → acetyl-CoA + H+ + NADH + 4-hydroxybenzoyl-CoA | mitochondria | - | - | 11583838, 12232327
MAR00048: 4-Hydroxybenzoate Formation | H2O + 4-hydroxybenzoyl-CoA → 4-hydroxybenzoate + CoA + H+ | mitochondria | - | - | 11583838, 12232327
MAR00041: Hydroxylation of 3-Decaprenyl-4-Hydroxybenzoate (NADH) | 3-decaprenyl-4-hydroxybenzoate + H+ + NADH + O2 → 3,4-dihydroxy-5-all-trans-decaprenylbenzoate + H2O + NAD+ | mitochondria | - | - | 11051212
MAR00133: Ubiquinone Biosynthesis Monooxgenase Coq6 | 2-methoxy-6-(all-trans-decaprenyl)phenol + O2 → H2O + 2-Decaprenyl-6-Methoxy-1,4-Benzoquinone | mitochondria | - | COQ6 | 11051212, 1965190, 7380842
MAR00132: Ubiquinone Biosynthesis Methyltransferase Coq5 | SAM + 2-Decaprenyl-6-Methoxy-1,4-Benzoquinone → H+ + SAH + 2-Decaprenyl-6-Methoxy-3-Methyl-1,4-Benzoquinone | mitochondria | - | - | 10777520, 1965190, 7380842
MAR00134: Ubiquinone Biosynthesis Coq7 | H+ + NADPH + O2 + 2-Decaprenyl-6-Methoxy-3-Methyl-1,4-Benzoquinone → H2O + NADP+ + 2-Decaprenyl-5-Hydroxy-6-Methoxy-3-Methyl-1,4-Benzoquinone | mitochondria | 3.1.1.1 | COQ7 | 11051212, 1965190, 7380842
MAR00131: Methyltransferase Coq3 | SAM + 2-Decaprenyl-5-Hydroxy-6-Methoxy-3-Methyl-1,4-Benzoquinone → H+ + SAH + ubiquinone | mitochondria | - | COQ3 | 10777520, 11051212, 1965190, 7380842

Genes: COQ3, COQ6, COQ7